1262792.0 (lanl/friendlyNets): Reactions with no subsystem (part 2 of 2)
Organism: Clostridium sp. CAG:299
192 reactions and 164 genes.

90. O3-acetyl-L-serine:thiosulfate 2-amino-2-carboxyethyltransferase (reducing, L-cysteine-forming) (rxn05733_c0), EC 2.5.1.47, 2.5.1.49
   H2S2O3 + O-Acetyl-L-serine + trdrd -> Acetate + Sulfite + L-Cysteine + H+ + trdox  (cytosol)
   Genes: CDD40254.1

91. citrate oxaloacetate-lyase (forming acetate from the pro-S carboxymethyl group of citrate) (rxn00265_c0), EC 4.1.3.6
   Citrate <-> Acetate + Oxaloacetate  (cytosol)
   Genes: CDD45653.1 or CDD45654.1 or CDD45655.1

92. sulphite reductase (rxn05902_c0), EC 1.8.7.1
   3 H2O + H2S + 3 Oxidizedferredoxin <-> 6 H+ + Sulfite + 3 Reducedferredoxin  (cytosol)
   Genes: CDD42250.1

93. pyruvate ferredoxin oxidoreductase (rxn05938_c0), EC 1.2.7.1
   Reducedferredoxin + CO2 + Acetyl-CoA + H+ <-> Oxidizedferredoxin + CoA + Pyruvate  (cytosol)
   Genes: CDD43311.1

94. UTP:pyruvate 2-O-phosphotransferase (rxn00460_c0), EC 2.7.1.40
   UTP + Pyruvate -> UDP + Phosphoenolpyruvate + H+  (cytosol)
   Genes: CDD40752.1

95. CTP:pyruvate 2-O-phosphotransferase (rxn00411_c0), EC 2.7.1.40
   Pyruvate + CTP -> Phosphoenolpyruvate + H+ + CDP  (cytosol)
   Genes: CDD40752.1

96. pyruvate carboxylase (rxn11274_c0)
   H2O + ATP + CO2 + Pyruvate -> ADP + Phosphate + Oxaloacetate + 2 H+  (cytosol)

97. 7-methyl-3-hydroxy-octanoyl-ACP hydro-lyase (rxn05390_c0), EC 4.2.1.0
   7-methyl-3-hydroxy-octanoyl-ACP <-> 7-methyl-trans-oct-2-enoyl-ACP + H2O  (cytosol)
   Genes: CDD45628.1

98. NAD kinase (dTTP) (rxn10060_c0), EC 2.7.1.23
   TTP + NAD -> dTDP + NADP + H+  (cytosol)
   Genes: CDD44595.1

99. methionyl aminopeptidase (rxn12638_c0)
   gly-pro-L + H2O -> L-Proline + Glycine  (cytosol)
   Genes: CDD44112.1 or CDD44112.1 or CDD44084.1 or CDD44951.1

100. isotetradecanoyl-phosphatidate cytidylyltransferase (rxn10222_c0), EC 2.7.7.41
   1,2-diisotetradecanoyl-sn-glycerol 3-phosphate + CTP -> CDP-1,2-diisotetradecanoylglycerol + PPi + H+  (cytosol)
   Genes: CDD41439.1

101. lactate oxidation (rxn08792_c0), EC 1.1.2.3
   L-Lactate + Ubiquinone-8 -> Ubiquinol-8 + Pyruvate  (cytosol)
   Genes: CDD45269.1 or CDD39685.1

102. Undecaprenyl-diphospho-N-acetylmuramoyl-(N-acetylglucosamine)- (rxn03406_c0), EC 6.3.1.2
   Undecaprenyl-diphospho-N-acetylmuramoyl-(N-acetylglucosamine)-L-alanyl-D-glutamyl-L-lysyl-D-alanyl-D-alanine + ATP + NH3 -> Undecaprenyl-diphospho-N-acetylmuramoyl-(N-acetylglucosamine)-L-alanyl-D-glutaminyl-L-lysyl-D-alanyl-D-alanine + ADP + Phosphate + H+  (cytosol)
   Genes: CDD44040.1

103. guanylate kinase (GMP:dATP) (rxn09562_c0)
   H+ + dATP + GMP <-> GDP + dADP  (cytosol)
   Genes: CDD45660.1

104. 6-methyl-3-hydroxy-octanoyl-ACP hydro-lyase (rxn05365_c0), EC 4.2.1.0
   6-methyl-3-hydroxy-octanoyl-ACP <-> 6-methyl-trans-oct-2-enoyl-ACP + H2O  (cytosol)
   Genes: CDD45628.1

105. RNA transcription (rxn13784_c0)
   -> RNA transcription  (cytosol)
   Genes: (CDD40256.1 or CDD40255.1) and CDD41528.1 and CDD40519.1 and (CDD38260.1 or CDD37980.1 or CDD44206.1) and CDD42960.1 and (CDD40256.1 or CDD40255.1) and CDD37869.1

106. murein D,D-carboxypeptidase (murein5p4p) (periplasm) (rxn08893_c0), EC 3.4.16.4
   two linked disacharide pentapeptide and tetrapeptide murein units (uncrosslinked, middle of chain) + H2O <-> D-Alanine + two linked disacharide tetrapeptide murein units (uncrosslinked, middle of chain)  (cytosol)
   Genes: CDD40389.1 or CDD38625.1 or CDD41145.1 or CDD44543.1 or CDD44264.1 or CDD41314.1

107. UDP-N-acetylmuramoyl-L-alanyl-D-gamma-glutamyl-meso-2,6-diaminopimelate-D-alanine L,D-carboxypeptidase (rxn09359_c0)
   UDP-N-acetylmuramoyl-L-alanyl-D-gamma-glutamyl-meso-2,6-diaminopimelate-D-alanine + H2O <-> UDP-N-acetylmuramoyl-L-alanyl-D-gamma-glutamyl-meso-2-6-diaminopimelate + D-Alanine  (cytosol)
   Genes: CDD45672.1

108. murein D,D-carboxypeptidase (murein5px4p) (periplasm) (rxn08890_c0), EC 3.4.16.4
   two disacharide linked murein units, pentapeptide crosslinked tetrapeptide (A2pm->D-ala) (middle of chain) + H2O <-> D-Alanine + two disacharide linked murein units, tetrapeptide corsslinked tetrapeptide (A2pm->D-ala) (middle of chain)  (cytosol)
   Genes: CDD40389.1 or CDD38625.1 or CDD41145.1 or CDD44543.1 or CDD44264.1 or CDD41314.1

109. D-alanine-poly(phosphoribitol) ligase (rxn10191_c0), EC 6.1.1.13
   45 ATP + 45 D-Alanine + Prenol-45n teichoic acid -> 45 PPi + 45 AMP + 90 H+ + Prenol-45n teichoic acid-alanine substituted  (cytosol)

110. stearoyl-lipoteichoic acid synthesis (n=24), unlinked, D-alanine substituted (rxn10318_c0)
   24 ATP + 24 D-Alanine + Stearoyllipoteichoic acid (n=24), linked, unsubstituted -> 24 PPi + 24 AMP + 48 H+ + Stearoyllipoteichoic acid (n=24), linked, D-alanine substituted  (cytosol)

111. murein D,D-endopeptidase (murein4px4p) (periplasm) (rxn08895_c0)
   two disacharide linked murein units, tetrapeptide corsslinked tetrapeptide (A2pm->D-ala) (middle of chain) + H2O <-> two linked disacharide tetrapeptide murein units (uncrosslinked, middle of chain)  (cytosol)
   Genes: CDD40389.1 or CDD38625.1 or CDD41145.1 or CDD44543.1 or CDD44264.1 or CDD41314.1

112. 3-hydroxyacyl-[acyl-carrier-protein] dehydratase (n-C18:1) (rxn07980_c0), EC 4.2.1.61
   (R)-3-hydroxy-cis-vacc-11-enoyl-[acyl-carrier protein] <-> trans-3-cis-11-vacceoyl-[acyl-carrier protein] + H2O  (cytosol)
   Genes: CDD45628.1

113. CDP-diacylglycerol synthetase (n-C12:0) (rxn08306_c0), EC 2.7.7.41
   1,2-didodecanoyl-sn-glycerol 3-phosphate + CTP -> CDP-1,2-didodecanoylglycerol + PPi + H+  (cytosol)
   Genes: CDD41439.1

114. aminopeptidase (rxn12643_c0), EC 3.4.13.18
   Ala-Leu + H2O -> L-Alanine + L-Leucine  (cytosol)
   Genes: CDD44112.1 or CDD44112.1 or CDD44084.1 or CDD44951.1

115. Protein biosynthesis (rxn13782_c0)
   -> Protein biosynthesis  (cytosol)
   Genes: CDD40244.1 or CDD43524.1 or CDD43705.1 or CDD42026.1 or (CDD44163.1 and CDD45602.1 and CDD45320.1 and CDD44767.1 and CDD41326.1 and CDD40246.1 and CDD38498.1 and CDD43169.1 and CDD45475.1 and CDD45473.1 and CDD42251.1 and CDD45470.1 and CDD45354.1 and CDD45606.1 and CDD42956.1 and CDD44165.1 and CDD39492.1 and CDD45353.1 and CDD38499.1 and CDD38494.1 and CDD45093.1 and CDD38495.1 and CDD40385.1 and CDD44114.1 and CDD44400.1 and CDD45467.1 and CDD41529.1 and CDD44742.1 and CDD37946.1 and CDD38497.1 and CDD45469.1 and CDD37849.1 and CDD45476.1 and CDD40588.1 and CDD38496.1 and CDD43990.1 and CDD42030.1 and CDD42618.1 and CDD38501.1 and CDD45604.1 and CDD40071.1 and CDD45466.1 and CDD40578.1 and CDD42023.1 and CDD45472.1 and CDD37841.1 and CDD45471.1 and CDD44769.1 and CDD44354.1 and CDD42867.1 and CDD42615.1 and CDD45474.1 and CDD42968.1 and CDD42958.1 and CDD44484.1 and CDD39878.1 and CDD44352.1 and CDD42866.1 and CDD42957.1 and CDD38500.1 and CDD40316.1 and CDD43171.1 and CDD45468.1)

116. polyphosphate kinase (rxn09176_c0), EC 2.7.4.1
   ATP + Phosphate <-> ADP + PPi  (cytosol)
   Genes: CDD37903.1

117. dTDP-6-deoxy-L-mannose:NADP+ 4-oxidoreductase (rxn03269_c0), EC 1.1.1.133
   GDP-L-rhamnose + NADP <-> GDP-4-oxo-L-rhamnose + NADPH + H+  (cytosol)
   Genes: CDD40212.1

118. CDP-diacylglycerol synthetase (n-C16:1) (rxn08310_c0), EC 2.7.7.41
   1,2-dihexadec-9-enoyl-sn-glycerol 3-phosphate + CTP -> CDP-1,2-dihexadec-9-enoylglycerol + PPi + H+  (cytosol)
   Genes: CDD41439.1

119. anteisopentadecanoyl-phosphatidate cytidylyltransferase (rxn10224_c0), EC 2.7.7.41
   1,2-dianteisopentadecanoyl-sn-glycerol 3-phosphate + CTP -> PPi + H+ + CDP-1,2-dianteisopentadecanoylglycerol  (cytosol)
   Genes: CDD41439.1

120. N-Acetyl-D-glucosamine(anhydrous)N-Acetylmuramyl-tripeptide amidase (rxn08073_c0)
   N-Acetyl-D-glucosamine(anhydrous)N-Acetylmuramyl-tripeptide + H2O <-> L-alanine-D-glutamate-meso-2,6-diaminoheptanedioate + N-Acetyl-D-glucosamine(anhydrous)N-Acetylmuramic acid  (cytosol)
   Genes: CDD43887.1 or CDD38753.1 or CDD41973.1

121. anhydrous-N-Acetylmuramyl-tripeptide amidase (rxn08123_c0)
   1,6-anhydrous-N-Acetylmuramyl-tripeptide + H2O <-> 1,6-anhydrous-N-Acetylmuramate + L-alanine-D-glutamate-meso-2,6-diaminoheptanedioate  (cytosol)
   Genes: CDD43887.1 or CDD38753.1 or CDD41973.1

122. anhydrous-N-Acetylmuramyl-tetrapeptide amidase (rxn08124_c0)
   1,6-anhydrous-N-Acetylmuramyl-tetrapeptide + H2O <-> L-alanine-D-glutamate-meso-2,6-diaminoheptanedioate-D-alanine + 1,6-anhydrous-N-Acetylmuramate  (cytosol)
   Genes: CDD43887.1 or CDD38753.1 or CDD41973.1

123. N-Acetyl-D-glucosamine(anhydrous)N-Acetylmuramyl-tetrapeptide amidase (rxn08076_c0)
   N-Acetyl-D-glucosamine(anhydrous)N-Acetylmuramyl-tetrapeptide + H2O <-> L-alanine-D-glutamate-meso-2,6-diaminoheptanedioate-D-alanine + N-Acetyl-D-glucosamine(anhydrous)N-Acetylmuramic acid  (cytosol)
   Genes: CDD43887.1 or CDD38753.1 or CDD41973.1

124. Lysophospholipase L2 (2-acylglycerophosphoglycerol, n-C14:1) (rxn08847_c0), EC 3.1.1.5
   2-Acyl-sn-glycero-3-phosphoglycerol tetradec-7-enoyl + H2O -> H+ + Glycerophosphoglycerol + tetradecenoate  (cytosol)
   Genes: CDD43313.1

125. Fructoselysine Kinase (rxn08532_c0)
   ATP + fructoselysine -> fructoselysine Phosphate + ADP  (cytosol)
   Genes: CDD44957.1

126. NADH:hydrogen-peroxide oxidoreductase (rxn00066_c0), EC 1.11.1.1
   NADH + H2O2 + H+ -> 2 H2O + NAD  (cytosol)
   Genes: CDD38223.1 or CDD40111.1

127. 1-Deoxy-D-xylulose kinase (rxn08380_c0), EC 2.7.1.-
   1-Deoxy-D-xylulose + ATP -> ADP + H+ + 1-deoxy-D-xylulose5-phosphate  (cytosol)
   Genes: CDD44958.1 or CDD43947.1

128. 3-Phospho-D-glyceroyl phosphate phosphohydrolase (rxn01103_c0), EC 3.6.1.7
   H2O + 1,3-Bisphospho-D-glycerate -> Phosphate + H+ + 3-Phosphoglycerate  (cytosol)
   Genes: CDD42146.1

129. 1-octadec-7-enoyl-sn-glycerol 3-phosphate O-acyltransferase (n-C18:1) (rxn08089_c0), EC 2.3.1.51
   Octadecenoyl-ACP + H+ + 1-octadec-11-enoyl-sn-glycerol 3-phosphate -> 1,2-dioctadec-11-enoyl-sn-glycerol 3-phosphate + ACP  (cytosol)
   Genes: CDD37912.1

130. CDP-diacylglycerol synthetase (n-C18:1) (rxn08312_c0), EC 2.7.7.41
   CTP + 1,2-dioctadec-11-enoyl-sn-glycerol 3-phosphate -> PPi + H+ + CDP-1,2-dioctadec-11-enoylglycerol  (cytosol)
   Genes: CDD41439.1

131. 13-methyl-3-hydroxy-tetra-decanoyl-ACP hydro-lyase (rxn05402_c0), EC 4.2.1.0
   13-methyl-3-hydroxy-tetra-decanoyl-ACP <-> 13-methyl-trans-tetra-dec-2-enoyl-ACP + H2O  (cytosol)
   Genes: CDD45628.1

132. anteisoheptadecanoyl-phosphatidate cytidylyltransferase (rxn10221_c0), EC 2.7.7.41
   1,2-dianteisoheptadecanoyl-sn-glycerol 3-phosphate + CTP -> CDP-1,2-dianteisoheptadecanoylglycerol + PPi + H+  (cytosol)
   Genes: CDD41439.1

133. 3-hydroxyacyl-[acyl-carrier-protein] dehydratase (n-C18:0) (rxn07979_c0), EC 4.2.1.61
   R-3-Hydroxyoctadecanoyl-acyl-carrierprotein- <-> trans-octadec-2-enoyl-[acyl-carrier protein] + H2O  (cytosol)
   Genes: CDD45628.1

134. teichuronic acid (n=45), unlinked, GalNAc-GlcA repeated (rxn09996_c0)
   45 UDP-N-acetyl-D-galactosamine + 45 UDPglucuronate <-> teichuronic acid (GlcA + GalNac, 45 repeating unit) + 45 UDP + 45 UMP  (cytosol)
   Genes: CDD40956.1

135. 3-Oxooctodecanoyl-ACP:malonyl-[acyl-carrier-protein] C-acyltransferase (decarboxylating) (rxn05460_c0), EC 2.3.1.0
   hexadecanoyl-acp + Malonyl-acyl-carrierprotein- -> CO2 + ACP + 3-Oxooctodecanoyl-ACP  (cytosol)
   Genes: CDD45626.1

136. 3-Hydroxyoctodecanoyl-ACP:NADP+ oxidoreductase (rxn05461_c0), EC 1.1.1.0
   3-Oxooctodecanoyl-ACP + NADPH + H+ <-> 3-Hydroxyoctodecanoyl-ACP + NADP  (cytosol)
   Genes: CDD45625.1

137. trans-Octodec-2-enoyl-ACP hydro-lyase (rxn05462_c0), EC 4.2.1.0
   3-Hydroxyoctodecanoyl-ACP <-> trans-Octodec-2-enoyl-ACP + H2O  (cytosol)
   Genes: CDD45628.1

138. L-Lactate dehydrogenase (menaquinone) (rxn08793_c0), EC 1.1.2.3
   Menaquinone 8 + L-Lactate -> Menaquinol 8 + Pyruvate  (cytosol)
   Genes: CDD45269.1 or CDD39685.1

139. 9-methyl-3-hydroxy-decanoyl-ACP hydro-lyase (rxn05394_c0), EC 4.2.1.0
   9-methyl-3-hydroxy-decanoyl-ACP <-> 9-methyl-trans-dec-2-enoyl-ACP + H2O  (cytosol)
   Genes: CDD45628.1

140. Lysophospholipase L2 (2-acylglycerophosphoethanolamine, n-C14:1) (rxn08840_c0), EC 3.1.1.5
   2-Acyl-sn-glycero-3-phosphoethanolamine tetradec-7-enoyl + H2O -> H+ + Glycerophosphoethanolamine + tetradecenoate  (cytosol)
   Genes: CDD43313.1

141. CDP-diacylglycerol synthetase (n-C16:0) (rxn08309_c0), EC 2.7.7.41
   1,2-dihexadecanoyl-sn-glycerol 3-phosphate + CTP -> PPi + H+ + CDP-1,2-dihexadecanoylglycerol  (cytosol)
   Genes: CDD41439.1

142. PPTT (rxn03892_c0), EC 2.5.1.-, 2.5.1.33
   Isopentenyldiphosphate + pendp -> PPi + H+ + all-trans-Hexaprenyl diphosphate  (cytosol)
   Genes: CDD38102.1 or CDD38104.1

143. trans-hexaprenyltranstransferase (rxn03891_c0), EC 2.5.1.-, 2.5.1.30
   Isopentenyldiphosphate + all-trans-Hexaprenyl diphosphate -> all-trans-Heptaprenyl diphosphate + PPi + H+  (cytosol)
   Genes: CDD38102.1 or CDD38104.1

144. rxn12008 (rxn12008_c0), EC 2.5.1.-
   Isopentenyldiphosphate + all-trans-Heptaprenyl diphosphate -> Farnesylfarnesylgeraniol + PPi + H+  (cytosol)

145. Lysophospholipase L1 (2-acylglycerophosphoethanolamine, n-C18:0) (periplasm) (rxn08808_c0), EC 3.1.1.5
   H2O + H+ + L-2-Lysophosphatidylethanolamine -> Glycerophosphoethanolamine + ocdca  (cytosol)
   Genes: CDD43313.1

146. isopentadecanoyl-phosphatidate cytidylyltransferase (rxn10223_c0), EC 2.7.7.41
   1,2-diisopentadecanoyl-sn-glycerol 3-phosphate + CTP -> PPi + H+ + CDP-1,2-diisopentadecanoylglycerol  (cytosol)
   Genes: CDD41439.1

147. Lysophospholipase L2 (2-acylglycerophosphotidate, n-C14:1) (rxn08819_c0), EC 3.1.1.5
   2-tetradec-7-enoyl-sn-glycerol 3-phosphate + H2O -> 2 H+ + Glycerol-3-phosphate + tetradecenoate  (cytosol)
   Genes: CDD43313.1

148. murein D,D-endopeptidase (murein4px4px4p) (periplasm) (rxn08898_c0)
   three disacharide linked murein units (tetrapeptide crosslinked tetrapeptide (A2pm->D-ala) & tetrapeptide corsslinked tetrapeptide (A2pm->D-ala)) (middle of chain) + H2O <-> three disacharide linked murein units (tetrapeptide crosslinked tetrapeptide (A2pm->D-ala), one uncrosslinked tetrapaptide) (middle of chain)  (cytosol)
   Genes: CDD40389.1 or CDD38625.1 or CDD41145.1 or CDD44543.1 or CDD44264.1 or CDD41314.1

149. Undecaprenyl-diphospho-N-acetylmuramoyl-(N-acetylglucosamine)- (rxn03409_c0), EC 6.3.1.2
   ATP + NH3 + Undecaprenyl-diphospho-N-acetylmuramoyl--N-acetylglucosamine-L-ala-D-glu-meso-2-6-diaminopimeloyl-D-ala-D-ala -> Undecaprenyl-diphospho-N-acetylmuramoyl-(N-acetylglucosamine)-L-alanyl-D-glutaminyl-meso-2,6-diaminopimeloyl-D-alanyl-D-alanine + ADP + Phosphate + H+  (cytosol)
   Genes: CDD44040.1

150. Maltodextrin phosphorylase (maltohexaose) (rxn08942_c0)
   Phosphate + Maltohexaose <-> Glucose-1-phosphate + Maltopentaose  (cytosol)
   Genes: CDD37848.1

151. Maltodextrin phosphorylase (maltopentaose) (rxn08941_c0)
   Maltopentaose + Phosphate <-> Glucose-1-phosphate + Maltotetraose  (cytosol)
   Genes: CDD37848.1

152. 1,4-alpha-glucan-branching enzyme (rxn05740_c0)
   Phosphate + Glycogen <-> Glucose-1-phosphate + glycogen(n-1)  (cytosol)
   Genes: CDD37848.1

153. glycogen synthase (ADPGlc) (rxn08615_c0), EC 2.4.1.21
   glycogen(n-1) + ADPglucose <-> Glycogen + ADP  (cytosol)
   Genes: CDD37887.1

154. 3-hydroxyacyl-[acyl-carrier-protein] dehydratase (n-C14:1) (rxn07977_c0), EC 4.2.1.61
   (R)-3-hydroxy-cis-myristol-7-eoyl-[acyl-carrier protein] <-> trans-3-cis-7-myristoleoyl-[acyl-carrier protein] + H2O  (cytosol)
   Genes: CDD45628.1

155. Acetamide amidohydrolase (rxn00231_c0), EC 3.5.1.4
   Acetamide + H2O -> NH3 + Acetate  (cytosol)
   Genes: CDD40048.1

156. Cystathionine L-homocysteine-lyase (deaminating) (rxn00950_c0), EC 4.4.1.8
   Cystathionine + H2O -> NH3 + Pyruvate + Homocysteine  (cytosol)
   Genes: CDD41383.1

157. 4-amino-2-methyl-5-phosphomethylpyrimidine synthetase (rxn08131_c0)
   H2O + NAD + AIR <-> NADH + 2 Formate + 4 H+ + 4-Amino-5-phosphomethyl-2-methylpyrimidine  (cytosol)
   Genes: CDD44762.1

158. Cobalt-precorrin-2 C(20)-methyltransferase (rxn04046_c0), EC 2.1.1.151
   S-Adenosyl-L-methionine + 2 H+ + Cobalt-precorrin 2 <-> S-Adenosyl-homocysteine + Cobalt-precorrin 3  (cytosol)
   Genes: CDD45016.1

159. isoheptadecanoyl-phosphatidate cytidylyltransferase (rxn10220_c0), EC 2.7.7.41
   1,2-diisoheptadecanoyl-sn-glycerol 3-phosphate + CTP -> PPi + H+ + CDP-1,2-diisoheptadecanoylglycerol  (cytosol)
   Genes: CDD41439.1

160. polyphosphate kinase (rxn00104_c0), EC 2.7.4.1
   ATP + PPi + H+ <-> ADP + Triphosphate  (cytosol)
   Genes: CDD37903.1

161. adenylate kinase (Inorganic triphosphate) (rxn10052_c0)
   AMP + Triphosphate <-> ADP + PPi  (cytosol)
   Genes: CDD44086.1

162. rxn42230_c0, EC 2.5.1.17
   Reduced-Flavoproteins + 2 Cbi(II) + 2 ATP <-> Oxidized-Flavoproteins + 3 H+ + 2 Triphosphate + 2 Adenosyl cobinamide  (cytosol)
   Genes: CDD40802.1 or CDD44455.1

163. Nucleoside triphosphate pyrophosphorylase (dttp) (rxn09014_c0), EC 3.6.1.-
   H2O + TTP -> PPi + 2 H+ + dTMP  (cytosol)
   Genes: CDD40905.1

164. (S)-2-Aceto-2-hydroxybutanoate pyruvate-lyase (carboxylating) (rxn03194_c0), EC 2.2.1.6
   2-Oxobutyrate + 2-Hydroxyethyl-ThPP <-> TPP + 2-Aceto-2-hydroxybutanoate  (cytosol)
   Genes: CDD43049.1 and CDD39191.1

165. 4-(phosphonooxy)threonine:NAD oxidoreductase (rxn11663_c0), EC 1.1.1.262
   NAD + 4-(Phosphonooxy)-threonine -> 3-Amino-2-oxopropyl phosphate + NADH + CO2  (cytosol)
   Genes: CDD44609.1

166. rxn04132 (rxn04132_c0)
   5-Hydroxyisourate + H2O -> CO2 + H+ + (R)-Allantoin  (cytosol)

167. rxn04133 (rxn04133_c0)
   H2O + 5-Hydroxyisourate -> Allantoin + CO2 + H+  (cytosol)

168. RXN-13329 (rxn23589_c0)
   NH3 + Glyoxalate -> Iminoglycine + H2O  (cytosol)

169. O-Succinylbenzoyl-CoA 1,4-dihydroxy-2-naphthoate-lyase (rxn02898_c0), EC 4.1.3.36
   Succinylbenzoyl-CoA -> CoA + 1-4-Dihydroxy-2-naphthoate  (cytosol)

170. TECA4S (rxn10197_c0)
   H2O + 30 UDP-glucose + 30 UDP-N-acetyl-D-galactosamine -> 30 UDP + 30 H+ + 30 UMP + tcam  (cytosol)

171. rxn11511 (rxn11511_c0), EC 3.5.-.-
   H2O + Fructoselysine 6-phosphate -> L-Lysine + H+ + D-glucose-6-phosphate  (cytosol)

172. D-glucose-6-phosphate aldose-ketose-isomerase (rxn00558_c0), EC 5.3.1.9
   D-glucose-6-phosphate <-> D-fructose-6-phosphate  (cytosol)
   Genes: CDD45136.1

173. nitrite Reductase (Ubiquinole-8, periplasm) (rxn13647_c0)
   Nitrite + 2 H+ + 3 Ubiquinol-8 -> 2 H2O + NH3 + 3 Ubiquinone-8  (cytosol)

174. stearoyl-UDP-glucosyltransferase (monoglucosyl) (rxn10282_c0)
   1,2-Diacyl-sn-glycerol dioctadecanoyl + UDP-glucose -> Monoglucosyl-1,2 distearoylglycerol + UDP  (cytosol)

175. stearoyl-UDP-glucosyltransferase (diglucosyl) (rxn10273_c0)
   UDP-glucose + Monoglucosyl-1,2 distearoylglycerol -> UDP + Diglucosyl-1,2 distearoylglycerol  (cytosol)

176. stearoyl-lipoteichoic acid synthesis (n=24), linked, unsubstituted (rxn10291_c0), EC 2.7.8.12
   Diglucosyl-1,2 distearoylglycerol + 24 CDPglycerol -> 24 CMP + 24 H+ + Stearoyllipoteichoic acid (n=24), linked, unsubstituted  (cytosol)

177. stearoyl-lipoteichoic acid synthesis (n=24), linked, N-acetylglucosamine substituted (rxn10309_c0), EC 2.7.8.-
   24 UDP-N-acetylglucosamine + Stearoyllipoteichoic acid (n=24), linked, unsubstituted -> 24 UDP + Stearoyllipoteichoic acid (n=24), linked, N-acetyl-D-glucosamine  (cytosol)

178. stearoyl-lipoteichoic acid synthesis (n=24), linked, glucose substituted (rxn10300_c0), EC 2.4.1.52
   24 UDP-glucose + Stearoyllipoteichoic acid (n=24), linked, unsubstituted -> 24 UDP + Stearoyllipoteichoic acid (n=24), linked, glucose substituted  (cytosol)

179. fumarate reductase (rxn08528_c0), EC 1.3.99.1
   Fumarate + 2-Demethylmenaquinol 8 -> Succinate + 2-Demethylmenaquinone 8  (cytosol)

180. diacylglycerol kinase (n-C18:0) (rxn08299_c0), EC 2.7.1.107
   ATP + 1,2-Diacyl-sn-glycerol dioctadecanoyl -> ADP + 1,2-dioctadecanoyl-sn-glycerol 3-phosphate  (cytosol)

181. CDP-diacylglycerol synthetase (n-C18:0) (rxn08311_c0), EC 2.7.7.41
   1,2-dioctadecanoyl-sn-glycerol 3-phosphate + CTP -> CDP-1,2-dioctadecanoylglycerol + PPi + H+  (cytosol)
   Genes: CDD41439.1

182. Phosphatidylserine syntase (n-C18:0) (rxn09210_c0), EC 2.7.8.8
   L-Serine + CDP-1,2-dioctadecanoylglycerol -> CMP + 2 H+ + phosphatidylserine dioctadecanoyl  (cytosol)

183. Phosphatidylserine decarboxylase (n-C18:0) (rxn09202_c0), EC 4.1.1.65
   phosphatidylserine dioctadecanoyl + 2 H+ -> CO2 + phosphatidylethanolamine dioctadecanoyl  (cytosol)

184. Adenosine 3',5'-bisphosphate 3'-phosphohydrolase (rxn00137_c0), EC 3.1.3.7
   H2O + Adenosine 3-5-bisphosphate -> Phosphate + AMP  (cytosol)

185. CDP-glycerol:poly(glycerophosphate) glycerophosphotransferase (rxn10192_c0), EC 2.7.8.12
   45 CDPglycerol + N-Acetyl-beta-D-mannosaminyl-1,4-N-acetyl-D- glucosaminyldiphosphoundecaprenol -> 45 CMP + 45 H+ + Prenol-45n teichoic acid  (cytosol)

186. Poly(glycerol-phosphate) alpha-glucosyltransferase (rxn10193_c0), EC 2.4.1.52
   45 UDP-glucose + Prenol-45n teichoic acid -> 45 UDP + Prenol-45n teichoic acid-glucose substituted  (cytosol)

187. L-Arginine,NADPH:oxygen oxidoreductase (nitric-oxide-forming) (rxn00399_c0), EC 1.14.13.39
   NADPH + 3 O2 + 2 L-Arginine -> 2 H2O + NADP + H+ + 2 Citrulline + 2 NO  (cytosol)

188. nitric oxide, NAD(P)H2:oxygen oxidoreductase (rxn03990_c0), EC 1.14.12.17
   2 NO + NADH + 2 O2 -> 2 Nitrate + NAD + H+  (cytosol)

189. CYSTATHIONASE-RXN (rxn19346_c0)
   H2O + (2R)-2-azaniumyl-4-{[(2R)-2-azaniumyl-2-carboxylatoethyl]sulfanyl}butanoate -> L-Cysteine + L-Homoserine  (cytosol)

190. uridine phosphorylase (rxn11285_c0)
   Phosphate + Deoxyuridine -> Uracil + Ribose 1-phosphate  (cytosol)

191. biotin-carboxyl-carrier-protein:carbon-dioxide ligase (ADP-forming) (rxn06672_c0), EC 6.3.4.14
   H2CO3 + Holo-[carboxylase] + ATP -> Carboxybiotin-carboxyl-carrier protein + ADP + Phosphate + H+  (cytosol)
   Genes: CDD45627.1 and CDD44201.1 and CDD45629.1

192. Acetyl-CoA:carbon-dioxide ligase (ADP-forming) (rxn06673_c0), EC 6.4.1.2
   Acetyl-CoA + Carboxybiotin-carboxyl-carrier protein -> Malonyl-CoA + Holo-[carboxylase]  (cytosol)
   Genes: (CDD39842.1 or CDD45630.1) and CDD39842.1